SRR9205872.asm1 (Gibbons-Lab/2021_microbiome_course_data): Glycine, serine and threonine metabolism
Organism: an organism or community that the file does not name
7 reactions and 9 genes.
The model file names no subsystems; reactions are grouped by the subsystem or pathway that their identifiers have in BiGG, VMH, KEGG or MetaCyc, so a group may be only a fragment of its pathway.

1. CHOLD3
   Choline + NADP+ => Betaine aldehyde + H+ + NADPH  (cytosol)
   Genes: k141_1917_4 or k141_2216_46

2. Betaine-aldehyde dehydrogenase, EC 1.2.1.8
   Betaine aldehyde + H2O + NAD+ => Glycine betaine + 2 H+ + NADH  (cytosol)
   Rhea 15305, 15306; KEGG R02565; MetaNetX MNXR96237

3. Glycine-cleavage complex, EC 1.4.4.2
   Glycine + H+ + Lipoylprotein S2X => S Aminomethyldihydrolipoylprotein CH6NS2X + CO2  (cytosol)
   Genes: k141_1904_23 or (k141_1904_23 and k141_202_4) or (k141_1041_9 and k141_1185_30 and k141_1904_23)
   KEGG R03425; MetaNetX MNXR100067

4. 2-Oxobutanoate dehydrogenase, cytosolic
   2-Oxobutanoate + CoA + NAD+ => CO2 + NADH + Propanoyl-CoA  (cytosol)
   Genes: k141_1041_9 or k141_881_11
   Rhea 33223, 33224; MetaNetX MNXR102133

5. SERDA
   L-Serine => 2-aminoprop-2-enoate + H2O + H+  (cytosol)
   Genes: k141_1869_3

6. APDH
   2-aminoprop-2-enoate + H2O + H+ => Ammonium + Pyruvate  (cytosol)

7. Serine racemase, EC 5.1.1.10, 5.1.1.18
   L-Serine <=> D-Serine  (cytosol)
   Genes: k141_2083_15
   Rhea 10980, 10981; KEGG R00589; MetaNetX MNXR104348